Tetrahydrobiopterin metabolism in Escherichia coli O55 H7 str CB9615
Subsystem of AGORA2 Escherichia coli O55 H7 str CB9615, a genome-scale metabolic model of Escherichia coli O55 H7 str CB9615, version 2.01. It holds 3 reactions and 2 genes.

1. 6, 7-Dihydropteridine Reductase, EC 1.5.1.34
   6,7-dihydrobiopterin + H+ + NADH => NAD+ + 5,6,7,8-tetrahydrobiopterin  (cytosol)
   Genes: G2583_RS03735

2. GTP Cyclohydrolase I, EC 3.5.4.16
   GTP + H2O => 7,8-dihydroneopterin 3-triphosphate(4-) + Formate + H+  (cytosol)
   Genes: 701177.3.2717_1.peg

3. NADPH:6, 7-Dihydropteridine Oxidoreductase Ec:1.5.1.34
   6,7-dihydrobiopterin + H+ + NADPH => NADP+ + 5,6,7,8-tetrahydrobiopterin  (cytosol)
   Genes: G2583_RS03735

Genes: G2583_RS03735, 701177.3.2717_1.peg